One subsystem of bin26_SPAdes_re-assembly_contigs.fa_assembly.RAST.mdl (vicru93/Community-scale-metabolic-modelling-in-AD), a genome-scale metabolic model of an organism or community that the file does not name: 16 reactions and 21 genes.
The model file names no subsystems; reactions are grouped by the subsystem or pathway that their identifiers have in BiGG, VMH, KEGG or MetaCyc, so a group may be only a fragment of its pathway.

- ATP + Propionyl-CoA + H2CO3 => ADP + Phosphate + H+ + D-methylmalonyl-CoA in the cytosol. Propanoyl-CoA:carbon-dioxide ligase (ADP-forming) (EC 6.4.1.3), encoded by bin26_SPAdes_re-assembly_contigs.fa_assembly.RAST.CDS.996 and bin26_SPAdes_re-assembly_contigs.fa_assembly.RAST.CDS.2251.
- L-methylmalonyl-CoA <=> D-methylmalonyl-CoA in the cytosol. Methylmalonyl-CoA epimerase (EC 5.1.99.1), encoded by bin26_SPAdes_re-assembly_contigs.fa_assembly.RAST.CDS.505_mRNA and bin26_SPAdes_re-assembly_contigs.fa_assembly.RAST.CDS.505.
- Dihydrolipoamide + Isobutyryl-CoA <=> CoA + S-(2-Methylpropionyl)-dihydrolipoamide in the cytosol. 2-methylpropanoyl-CoA:enzyme N6-(dihydrolipoyl)lysine S-(2-methylpropanoyl)transferase (EC 2.3.1.168), encoded by bin26_SPAdes_re-assembly_contigs.fa_assembly.RAST.CDS.1133_mRNA and bin26_SPAdes_re-assembly_contigs.fa_assembly.RAST.CDS.1133.
- Lipoamide + 2-Methyl-1-hydroxypropyl-TPP <=> TPP + S-(2-Methylpropionyl)-dihydrolipoamide in the cytosol. rxn07431 (EC 1.2.4.4), encoded by bin26_SPAdes_re-assembly_contigs.fa_assembly.RAST.CDS.1346 and bin26_SPAdes_re-assembly_contigs.fa_assembly.RAST.CDS.1101 and bin26_SPAdes_re-assembly_contigs.fa_assembly.RAST.CDS.2059.
- TPP + H+ + 3MOP => CO2 + 2-Methyl-1-hydroxybutyl-TPP in the cytosol. rxn07434 (EC 1.2.4.4), encoded by bin26_SPAdes_re-assembly_contigs.fa_assembly.RAST.CDS.1346 and bin26_SPAdes_re-assembly_contigs.fa_assembly.RAST.CDS.1101 and bin26_SPAdes_re-assembly_contigs.fa_assembly.RAST.CDS.2059.
- Lipoamide + 2-Methyl-1-hydroxybutyl-TPP <=> TPP + S-(2-Methylbutanoyl)-dihydrolipoamide-E in the cytosol. rxn07435 (EC 1.2.4.4), encoded by bin26_SPAdes_re-assembly_contigs.fa_assembly.RAST.CDS.1346 and bin26_SPAdes_re-assembly_contigs.fa_assembly.RAST.CDS.1101 and bin26_SPAdes_re-assembly_contigs.fa_assembly.RAST.CDS.2059.
- Lipoamide + 3-Methyl-1-hydroxybutyl-TPP <=> TPP + S-(3-Methylbutanoyl)-dihydrolipoamide-E in the cytosol. rxn07433 (EC 1.2.4.4), encoded by bin26_SPAdes_re-assembly_contigs.fa_assembly.RAST.CDS.1346 and bin26_SPAdes_re-assembly_contigs.fa_assembly.RAST.CDS.1101 and bin26_SPAdes_re-assembly_contigs.fa_assembly.RAST.CDS.2059.
- TPP + H+ + 3-Methyl-2-oxobutanoate => CO2 + 2-Methyl-1-hydroxypropyl-TPP in the cytosol. rxn07430 (EC 1.2.4.4), encoded by bin26_SPAdes_re-assembly_contigs.fa_assembly.RAST.CDS.1346 and bin26_SPAdes_re-assembly_contigs.fa_assembly.RAST.CDS.1101 and bin26_SPAdes_re-assembly_contigs.fa_assembly.RAST.CDS.2059.
- TPP + H+ + 4MOP => CO2 + 3-Methyl-1-hydroxybutyl-TPP in the cytosol. rxn07432 (EC 1.2.4.4), encoded by bin26_SPAdes_re-assembly_contigs.fa_assembly.RAST.CDS.1346 and bin26_SPAdes_re-assembly_contigs.fa_assembly.RAST.CDS.1101 and bin26_SPAdes_re-assembly_contigs.fa_assembly.RAST.CDS.2059.
- Dihydrolipoamide + Isovaleryl-CoA <=> CoA + S-(3-Methylbutanoyl)-dihydrolipoamide-E in the cytosol. 3-methylbutanoyl-CoA:enzyme N6-(dihydrolipoyl)lysine S-(3-methylbutanoyl)transferase (EC 2.3.1.168), encoded by bin26_SPAdes_re-assembly_contigs.fa_assembly.RAST.CDS.1133_mRNA and bin26_SPAdes_re-assembly_contigs.fa_assembly.RAST.CDS.1133.
- Dihydrolipoamide + 2-Methylbutyryl-CoA <=> CoA + S-(2-Methylbutanoyl)-dihydrolipoamide-E in the cytosol. (S)-2-methylbutanoyl-CoA:enzyme N6-(dihydrolipoyl)lysine S-(2-methylbutanoyl)transferase (EC 2.3.1.168), encoded by bin26_SPAdes_re-assembly_contigs.fa_assembly.RAST.CDS.1133_mRNA and bin26_SPAdes_re-assembly_contigs.fa_assembly.RAST.CDS.1133.
- 2-Oxoglutarate + L-Isoleucine <=> L-Glutamate + 3MOP in the cytosol. L-Isoleucine:2-oxoglutarate aminotransferase (EC 2.6.1.42), encoded by bin26_SPAdes_re-assembly_contigs.fa_assembly.RAST.CDS.283 and bin26_SPAdes_re-assembly_contigs.fa_assembly.RAST.CDS.283_mRNA.
- 2-Oxoglutarate + L-Valine <=> L-Glutamate + 3-Methyl-2-oxobutanoate in the cytosol. L-Valine:2-oxoglutarate aminotransferase (EC 2.6.1.6, 2.6.1.42), encoded by bin26_SPAdes_re-assembly_contigs.fa_assembly.RAST.CDS.283 and bin26_SPAdes_re-assembly_contigs.fa_assembly.RAST.CDS.283_mRNA.
- 2-Oxoglutarate + L-Leucine <=> L-Glutamate + 4MOP in the cytosol. L-Leucine:2-oxoglutarate aminotransferase (EC 2.6.1.6, 2.6.1.42, 2.6.1.67), encoded by bin26_SPAdes_re-assembly_contigs.fa_assembly.RAST.CDS.283 and bin26_SPAdes_re-assembly_contigs.fa_assembly.RAST.CDS.283_mRNA.
- Succinyl-CoA => L-methylmalonyl-CoA in the cytosol. (R)-Methylmalonyl-CoA CoA-carbonylmutase (EC 5.4.99.2), encoded by bin26_SPAdes_re-assembly_contigs.fa_assembly.RAST.CDS.1625 and bin26_SPAdes_re-assembly_contigs.fa_assembly.RAST.CDS.1260 and bin26_SPAdes_re-assembly_contigs.fa_assembly.RAST.CDS.1626_mRNA and bin26_SPAdes_re-assembly_contigs.fa_assembly.RAST.CDS.1426 and bin26_SPAdes_re-assembly_contigs.fa_assembly.RAST.CDS.1626 and bin26_SPAdes_re-assembly_contigs.fa_assembly.RAST.CDS.1426_mRNA and bin26_SPAdes_re-assembly_contigs.fa_assembly.RAST.CDS.1625_mRNA and bin26_SPAdes_re-assembly_contigs.fa_assembly.RAST.CDS.1260_mRNA.
- ATP + H2CO3 + Dimethylacryloyl-CoA => ADP + Phosphate + H+ + 3-Methylglutaconyl-CoA in the cytosol. 3-Methylcrotonoyl-CoA:carbon-dioxide ligase (ADP-forming) (EC 6.4.1.4), encoded by bin26_SPAdes_re-assembly_contigs.fa_assembly.RAST.CDS.2023_mRNA and bin26_SPAdes_re-assembly_contigs.fa_assembly.RAST.CDS.2023.

Subsystem: Valine, leucine and isoleucine degradation